# Glyoxylate and dicarboxylate metabolism - Bacillus sp. KH172YL63
KEGG pathway back00630
Organism: Bacillus sp. KH172YL63 (Prokaryotes > Bacteria > Bacilli > Bacillus)
Genes are placed on KEGG's reference pathway by orthology. The organism may not use every step.
Only part of this genome's gene assignments is listed here.
Class: Metabolism > Carbohydrate metabolism

Reactions:
  Hydrogen peroxide => Oxygen. 2 Hydrogen peroxide <=> Oxygen + 2 H2O (R00009, EC 1.11.1.6). Catalysed by catalase: katE (KH172YL63_08790).
  Glycine => Ammonia. Glycine + Tetrahydrofolate + NAD+ <=> 5,10-Methylenetetrahydrofolate + Ammonia + CO2 + NADH + H+ (R01221, EC 1.4.1.27). Catalysed by dihydrolipoyl dehydrogenase: pdhD (KH172YL63_13240), bfmbC (KH172YL63_28000); glycine cleavage system T protein (aminomethyltransferase): gcvT (KH172YL63_28430); glycine cleavage system H protein: gcvH (KH172YL63_36400).
  Glycolaldehyde <=> Glycolate. Glycolaldehyde + NAD+ + H2O <=> Glycolate + NADH + H+ (R01333, EC 1.2.1.21). Catalysed by lactaldehyde dehydrogenase / glycolaldehyde dehydrogenase: aldA (KH172YL63_05340).
  L-Glutamate => L-Glutamine. ATP + L-Glutamate + Ammonia <=> ADP + Orthophosphate + L-Glutamine (R00253, EC 6.3.1.2). Catalysed by glutamine synthetase: glnA (KH172YL63_16210).
  Acetate => Acetyl-CoA. ATP + Acetate + CoA <=> AMP + Diphosphate + Acetyl-CoA (R00235, EC 6.2.1.1). Catalysed by acetyl-CoA synthetase: KH172YL63_34160.
